Pathway: Pentose and glucuronate interconversions - Mycobacterium tuberculosis CAS/NITR204
KEGG pathway mtuc00040
Organism: Mycobacterium tuberculosis CAS/NITR204 (Prokaryotes > Bacteria > Actinomycetota > Mycobacterium)
The steps and any description are KEGG's general ones. This genome's genes are matched to them by orthology.
Class: Metabolism > Carbohydrate metabolism

[Reactions]
- UDP-glucose <=> UDP-glucuronate. UDP-glucose + H2O + 2 NAD+ <=> UDP-glucuronate + 2 NADH + 2 H+ (R00286, EC 1.1.1.22). Catalysed by UDPglucose 6-dehydrogenase: J113_02340.
- D-Glucose 1-phosphate => UDP-glucose. UTP + D-Glucose 1-phosphate <=> Diphosphate + UDP-glucose (R00289, EC 2.7.7.9). Catalysed by UTP--glucose-1-phosphate uridylyltransferase: J113_06965, J113_06970.
- D-Ribulose 5-phosphate <=> D-Xylulose 5-phosphate (R01529, EC 5.1.3.1). Catalysed by ribulose-phosphate 3-epimerase: J113_09820.
- D-Ribulose 1-phosphate <=> Glycerone phosphate + Glycolaldehyde (R12696, EC 4.1.2.17). Catalysed by L-fuculose-phosphate aldolase: J113_05105.
